AGORA2 Staphylococcus aureus M1062: Glycerophospholipid metabolism (part 1 of 2)
Organism: Staphylococcus aureus M1062
160 reactions and 22 genes.

1. 14-methyl-hexa-decanoyl-ACP[acyl-carrier-protein] transferase (AIHPDCOATA), EC 2.3.1.180
   14-methyl-hexa-decanoyl-ACP + CoA <-> acyl carrier protein + fa12coa,Anteiso-C17:0 CoA Anteisoheptadecanoyl-CoA  (cytosol)
   Genes: WUY_RS09560

2. 2-methylbutanoyl-CoA[acyl-carrier-protein] transferase (2MBCOATA), EC 2.3.1.180
   2-methylbutanoyl-CoA(4-) + acyl carrier protein <-> 2-methylbutanoyl-ACP,2-methylbutyryl-ACP + CoA  (cytosol)
   Genes: WUY_RS09560

3. 12-methyl-tetra-decanoyl-ACP[acyl-carrier-protein] transferase (AIPDCOATA), EC 2.3.1.180
   12-methyl-tetra-decanoyl-ACP + CoA <-> acyl carrier protein + fa4coa,Anteiso-C15:0 CoA Anteisopentadecanoyl-CoA  (cytosol)
   Genes: WUY_RS09560

4. 2-methylpropionyl-CoA[acyl-carrier-protein] transferase (IBCOATA), EC 2.3.1.180
   acyl carrier protein + isobutyryl-CoA(4-) <-> 2-methylpropionyl-ACP,isobutyryl-ACP + CoA  (cytosol)
   Genes: WUY_RS09560

5. 14-methyl-pentadecanoyl-ACP[acyl-carrier-protein] transferase (IHDCOATA), EC 2.3.1.180
   14-methyl-pentadecanoyl-ACP + CoA <-> acyl carrier protein + fa6coa,Iso-C16:0 CoA Isohexadecanoyl-CoA  (cytosol)
   Genes: WUY_RS09560

6. 15-methyl-hexa-decanoyl-ACP[acyl-carrier-protein] transferase (IHPDCOATA), EC 2.3.1.180
   15-methyl-hexa-decanoyl-ACP + CoA <-> acyl carrier protein + fa11coa, Iso-C17:0 CoA Isoheptadecanoyl-CoA  (cytosol)
   Genes: WUY_RS09560

7. 13-methyl-tetra-decanoyl-ACP[acyl-carrier-protein] transferase (IPDCOATA), EC 2.3.1.180
   13-methyl-tetra-decanoyl-ACP + CoA <-> acyl carrier protein + fa3coa,Iso-C15:0 CoA Isopentadecanoyl-CoA  (cytosol)
   Genes: WUY_RS09560

8. 12-methyl-tridecanoyl-ACP[acyl-carrier-protein] transferase (ITDCOATA), EC 2.3.1.180
   12-methyl-tridecanoyl-ACP + CoA <-> acyl carrier protein + fa1coa,Iso-C14:0 CoA Isotetradecanoyl-CoA  (cytosol)
   Genes: WUY_RS09560

9. 3-methylbutanoyl-CoA[acyl-carrier-protein] transferase (IVCOATA), EC 2.3.1.180
   acyl carrier protein + Isovaleryl-CoA <-> 3-methylbutanoyl-ACP,isovaleryl-ACP + CoA  (cytosol)
   Genes: WUY_RS09560

10. hexadecanoyl-ACP[acyl-carrier-protein] transferase (PMTCOATA), EC 2.3.1.180
   CoA + Palmitoyl-ACP (n-C16:0ACP) <-> acyl carrier protein + Palmitoyl-CoA (n-C16:0CoA)  (cytosol)
   Genes: WUY_RS09560

11. stearyl-ACP[acyl-carrier-protein] transferase (STCOATA), EC 2.3.1.180
   CoA + Octadecanoyl-ACP (n-C18:0ACP) <-> acyl carrier protein + Stearoyl-CoA (n-C18:0CoA)  (cytosol)
   Genes: WUY_RS09560

12. tetradecanoyl-ACP[acyl-carrier-protein] transferase (TDCOATA), EC 2.3.1.180
   CoA + Myristoyl-ACP (n-C14:0ACP) <-> acyl carrier protein + Tetradecanoyl-CoA (n-C14:0CoA)  (cytosol)
   Genes: WUY_RS09560

13. myristoyl-1-acylglycerol-3-phosphate O-acyltransferase (ACOAAGPAT140), EC 2.3.1.51
   1-tetradecanoyl-sn-glycerol 3-phosphate + Tetradecanoyl-CoA (n-C14:0CoA) -> CoA + 1,2-ditetradecanoyl-sn-glycerol 3-phosphate  (cytosol)
   Genes: WUY_RS12010

14. CDP-diacylglycerol synthetase (n-C14:0) (DASYN140), EC 2.7.7.41
   CTP + H+ + 1,2-ditetradecanoyl-sn-glycerol 3-phosphate -> CDP-1,2-ditetradecanoylglycerol + Diphosphate  (cytosol)
   Genes: WUY_RS09720

15. Phosphatidylglycerol synthase (n-C14:0) (PGSA140), EC 2.7.8.5
   CDP-1,2-ditetradecanoylglycerol + Glycerol 3-phosphate -> CMP + H+ + Phosphatidylglycerophosphate (ditetradecanoyl, n-C14:0)  (cytosol)
   Genes: WUY_RS09830

16. stearoyl-1-acylglycerol-3-phosphate O-acyltransferase (ACOAAGPAT180), EC 2.3.1.51
   1-octadecanoyl-sn-glycerol 3-phosphate + Stearoyl-CoA (n-C18:0CoA) -> CoA + 1,2-dioctadecanoyl-sn-glycerol 3-phosphate  (cytosol)
   Genes: WUY_RS12010

17. CDP-diacylglycerol synthetase (n-C18:0) (DASYN180), EC 2.7.7.41
   CTP + H+ + 1,2-dioctadecanoyl-sn-glycerol 3-phosphate -> CDP-1,2-dioctadecanoylglycerol + Diphosphate  (cytosol)
   Genes: WUY_RS09720

18. Phosphatidylglycerol synthase (n-C18:0) (PGSA180), EC 2.7.8.5
   CDP-1,2-dioctadecanoylglycerol + Glycerol 3-phosphate -> CMP + H+ + Phosphatidylglycerophosphate (dioctadecanoyl, n-C18:0)  (cytosol)
   Genes: WUY_RS09830

19. phosphatidylglycerol phosphate phosphatase (n-C18:0) (PGPP180), EC 3.1.3.27
   H2O + Phosphatidylglycerophosphate (dioctadecanoyl, n-C18:0) -> Phosphatidylglycerol (dioctadecanoyl, n-C18:0) + phosphate  (cytosol)

20. stearoyl-cardiolipin synthase (CLPNS180), EC 2.7.8.-
   2 Phosphatidylglycerol (dioctadecanoyl, n-C18:0) <-> cardiolipin (tetraoctadecanoyl, n-C18:0) + Glycerol  (cytosol)
   Genes: WUY_RS10010 or WUY_RS14180

21. myristoyl-cardiolipin synthase (CLPNS140), EC 2.7.8.-
   2 Phosphatidylglycerol (ditetradecanoyl, n-C14:0) <-> cardiolipin (tetratetradecanoyl, n-C14:0) + Glycerol  (cytosol)
   Genes: WUY_RS14180 or WUY_RS10010

22. palmitoyl-cardiolipin synthase (CLPNS160), EC 2.7.8.-
   2 Phosphatidylglycerol (dihexadecanoyl, n-C16:0) <-> cardiolipin (tetrahexadecanoyl, n-C16:0) + Glycerol  (cytosol)
   Genes: WUY_RS14180 or WUY_RS10010

23. anteisopentadecanoyl-cardiolipin synthase (CLPNSAI15), EC 2.7.8.-
   2 Phosphatidylglycerol (12-methyl-tetradecanoyl, anteiso-C15) <-> cardiolipin (12-methyl-tetradecanoyl, anteiso-C15) + Glycerol  (cytosol)
   Genes: WUY_RS14180 or WUY_RS10010

24. anteisoheptadecanoyl-cardiolipin synthase (CLPNSAI17), EC 2.7.8.-
   2 Phosphatidylglycerol (14-methyl-hexadecanoyl, anteiso-C17) <-> cardiolipin (14-methyl-hexadecanoyl, anteiso-C17) + Glycerol  (cytosol)
   Genes: WUY_RS14180 or WUY_RS10010

25. isotetradecanoyl-cardiolipin synthase (CLPNSI14), EC 2.7.8.-
   2 Phosphatidylglycerol (12-methyltridecanoyl, iso-C14) <-> cardiolipin (12-methyl-tridecanoyl, iso-C14) + Glycerol  (cytosol)
   Genes: WUY_RS10010 or WUY_RS14180

26. isopentadecanoyl-cardiolipin synthase (CLPNSI15), EC 2.7.8.-
   2 Phosphatidylglycerol (13-methyltetradecanoyl, iso-C15) <-> cardiolipin (13-methyl-tetradecanoyl, iso-C15) + Glycerol  (cytosol)
   Genes: WUY_RS14180 or WUY_RS10010

27. isohexadecanoyl-cardiolipin synthase (CLPNSI16), EC 2.7.8.-
   2 Phosphatidylglycerol (14-methylpentadecanoyl, iso-C16) <-> cardiolipin (14-methyl-pentadecanoyl, iso-C16) + Glycerol  (cytosol)
   Genes: WUY_RS10010 or WUY_RS14180

28. isoheptadecanoyl-cardiolipin synthase (CLPNSI17), EC 2.7.8.-
   2 Phosphatidylglycerol (15-methyl-hexadecanoyl, iso-C17) <-> cardiolipin (15-methyl-hexadecanoyl, iso-C17) + Glycerol  (cytosol)
   Genes: WUY_RS14180 or WUY_RS10010

29. Glycerol Kinase (GLYK), EC 2.7.1.30
   ATP + Glycerol -> ADP + Glycerol 3-phosphate + H+  (cytosol)
   Genes: WUY_RS09910

30. glycerol-3-phosphate acyltransferase (C12:0) (G3PAT120), EC 2.3.1.15
   Dodecanoyl-ACP (n-C12:0ACP) + Glycerol 3-phosphate -> 1-acyl-sn-glycerol 3-phosphate(2-) + acyl carrier protein  (cytosol)
   Genes: WUY_RS09555 and WUY_RS10180

31. 1-tetradecanoyl-sn-glycerol 3-phosphate O-acyltransferase (n-C12:0) (AGPAT120), EC 2.3.1.51
   1-acyl-sn-glycerol 3-phosphate(2-) + Dodecanoyl-ACP (n-C12:0ACP) -> acyl carrier protein + 1,2-didodecanoyl-sn-glycerol 3-phosphate  (cytosol)
   Genes: WUY_RS12010

32. CDP-diacylglycerol synthetase (n-C12:0) (DASYN120), EC 2.7.7.41
   CTP + H+ + 1,2-didodecanoyl-sn-glycerol 3-phosphate -> CDP-1,2-didodecanoylglycerol + Diphosphate  (cytosol)
   Genes: WUY_RS09720

33. Phosphatidylglycerol synthase (n-C12:0) (PGSA120), EC 2.7.8.5
   CDP-1,2-didodecanoylglycerol + Glycerol 3-phosphate -> CMP + H+ + Phosphatidylglycerophosphate (didodecanoyl, n-C12:0)  (cytosol)
   Genes: WUY_RS09830

34. Lysophospholipase L1 (2-acylglycerophosphotidate, n-C12:0) (LPLIPAL1A120), EC 3.1.1.5
   1-acyl-sn-glycerol 3-phosphate(2-) + H2O -> laurate + Glycerol 3-phosphate + H+  (cytosol)
   Genes: WUY_RS09920 or WUY_RS12185

35. glycerol-3-phosphate acyltransferase (C14:0) (G3PAT140), EC 2.3.1.15
   Glycerol 3-phosphate + Myristoyl-ACP (n-C14:0ACP) -> 1-tetradecanoyl-sn-glycerol 3-phosphate + acyl carrier protein  (cytosol)
   Genes: WUY_RS09555 and WUY_RS10180

36. 1-tetradecanoyl-sn-glycerol 3-phosphate O-acyltransferase (n-C14:0) (AGPAT140), EC 2.3.1.51
   1-tetradecanoyl-sn-glycerol 3-phosphate + Myristoyl-ACP (n-C14:0ACP) -> acyl carrier protein + 1,2-ditetradecanoyl-sn-glycerol 3-phosphate  (cytosol)
   Genes: WUY_RS12010

37. Lysophospholipase L1 (2-acylglycerophosphotidate, n-C14:0) (LPLIPAL1A140), EC 3.1.1.5
   1-tetradecanoyl-sn-glycerol 3-phosphate + H2O -> Glycerol 3-phosphate + H+ + tetradecanoate (n-C14:0)  (cytosol)
   Genes: WUY_RS09920 or WUY_RS12185

38. glycerol-3-phosphate acyltransferase (C14:1) (G3PAT141), EC 2.3.1.15
   Glycerol 3-phosphate + cis-tetradec-7-enoyl-[acyl-carrier protein] (n-C14:1) -> 1-tetradec-7-enoyl-sn-glycerol 3-phosphate + acyl carrier protein  (cytosol)
   Genes: WUY_RS10180 and WUY_RS09555

39. 1-tetradec-7-enoyl-sn-glycerol 3-phosphate O-acyltransferase (n-C14:1) (AGPAT141), EC 2.3.1.51
   1-tetradec-7-enoyl-sn-glycerol 3-phosphate + cis-tetradec-7-enoyl-[acyl-carrier protein] (n-C14:1) -> acyl carrier protein + 1,2-ditetradec-7-enoyl-sn-glycerol 3-phosphate  (cytosol)
   Genes: WUY_RS12010

40. CDP-diacylglycerol synthetase (n-C14:1) (DASYN141), EC 2.7.7.41
   CTP + H+ + 1,2-ditetradec-7-enoyl-sn-glycerol 3-phosphate -> CDP-1,2-ditetradec-7-enoylglycerol + Diphosphate  (cytosol)
   Genes: WUY_RS09720

41. Phosphatidylglycerol synthase (n-C14:1) (PGSA141), EC 2.7.8.5
   CDP-1,2-ditetradec-7-enoylglycerol + Glycerol 3-phosphate -> CMP + H+ + Phosphatidylglycerophosphate (ditetradec-7-enoyl, n-C14:1)  (cytosol)
   Genes: WUY_RS09830

42. Lysophospholipase L1 (2-acylglycerophosphotidate, n-C14:1) (LPLIPAL1A141), EC 3.1.1.5
   1-tetradec-7-enoyl-sn-glycerol 3-phosphate + H2O -> Glycerol 3-phosphate + H+ + tetradecenoate (n-C14:1)  (cytosol)
   Genes: WUY_RS09920 or WUY_RS12185

43. glycerol-3-phosphate acyltransferase (C16:0) (G3PAT160), EC 2.3.1.15
   Glycerol 3-phosphate + Palmitoyl-ACP (n-C16:0ACP) -> 1-hexadecanoyl-sn-glycerol 3-phosphate + acyl carrier protein  (cytosol)
   Genes: WUY_RS09555 and WUY_RS10180

44. palmitoyl-1-acylglycerol-3-phosphate O-acyltransferase (ACOAAGPAT160), EC 2.3.1.51
   1-hexadecanoyl-sn-glycerol 3-phosphate + Palmitoyl-CoA (n-C16:0CoA) -> CoA + 1,2-dihexadecanoyl-sn-glycerol 3-phosphate  (cytosol)
   Genes: WUY_RS12010

45. CDP-diacylglycerol synthetase (n-C16:0) (DASYN160), EC 2.7.7.41
   CTP + H+ + 1,2-dihexadecanoyl-sn-glycerol 3-phosphate -> CDP-1,2-dihexadecanoylglycerol + Diphosphate  (cytosol)
   Genes: WUY_RS09720

46. Phosphatidylglycerol synthase (n-C16:0) (PGSA160), EC 2.7.8.5
   CDP-1,2-dihexadecanoylglycerol + Glycerol 3-phosphate -> CMP + H+ + Phosphatidylglycerophosphate (dihexadecanoyl, n-C16:0)  (cytosol)
   Genes: WUY_RS09830

47. 1-hexadecanoyl-sn-glycerol 3-phosphate O-acyltransferase (n-C16:0) (AGPAT160), EC 2.3.1.51
   1-hexadecanoyl-sn-glycerol 3-phosphate + Palmitoyl-ACP (n-C16:0ACP) -> acyl carrier protein + 1,2-dihexadecanoyl-sn-glycerol 3-phosphate  (cytosol)
   Genes: WUY_RS12010

48. Lysophospholipase L1 (2-acylglycerophosphotidate, n-C16:0) (LPLIPAL1A160), EC 3.1.1.5
   1-hexadecanoyl-sn-glycerol 3-phosphate + H2O -> Glycerol 3-phosphate + H+ + Hexadecanoate (n-C16:0)  (cytosol)
   Genes: WUY_RS12185 or WUY_RS09920

49. glycerol-3-phosphate acyltransferase (C16:1) (G3PAT161), EC 2.3.1.15
   Glycerol 3-phosphate + cis-hexadec-9-enoyl-[acyl-carrier protein] (n-C16:1) -> 1-hexadec-9-enoyl-sn-glycerol 3-phosphate + acyl carrier protein  (cytosol)
   Genes: WUY_RS10180 and WUY_RS09555

50. 1-hexadec-7-enoyl-sn-glycerol 3-phosphate O-acyltransferase (n-C16:1) (AGPAT161), EC 2.3.1.51
   1-hexadec-9-enoyl-sn-glycerol 3-phosphate + cis-hexadec-9-enoyl-[acyl-carrier protein] (n-C16:1) -> acyl carrier protein + 1,2-dihexadec-9-enoyl-sn-glycerol 3-phosphate  (cytosol)
   Genes: WUY_RS12010

51. CDP-diacylglycerol synthetase (n-C16:1) (DASYN161), EC 2.7.7.41
   CTP + H+ + 1,2-dihexadec-9-enoyl-sn-glycerol 3-phosphate -> CDP-1,2-dihexadec-9-enoylglycerol + Diphosphate  (cytosol)
   Genes: WUY_RS09720

52. Phosphatidylglycerol synthase (n-C16:1) (PGSA161), EC 2.7.8.5
   CDP-1,2-dihexadec-9-enoylglycerol + Glycerol 3-phosphate -> CMP + H+ + Phosphatidylglycerophosphate (dihexadec-9-enoyl, n-C16:1)  (cytosol)
   Genes: WUY_RS09830

53. Lysophospholipase L1 (2-acylglycerophosphotidate, n-C16:1) (LPLIPAL1A161), EC 3.1.1.5
   1-hexadec-9-enoyl-sn-glycerol 3-phosphate + H2O -> Glycerol 3-phosphate + H+ + Hexadecenoate (n-C16:1)  (cytosol)
   Genes: WUY_RS12185 or WUY_RS09920

54. glycerol-3-phosphate acyltransferase (C18:0) (G3PAT180), EC 2.3.1.15
   Glycerol 3-phosphate + Octadecanoyl-ACP (n-C18:0ACP) -> 1-octadecanoyl-sn-glycerol 3-phosphate + acyl carrier protein  (cytosol)
   Genes: WUY_RS10180 and WUY_RS09555

55. 1-octadecanoyl-sn-glycerol 3-phosphate O-acyltransferase (n-C18:0) (AGPAT180), EC 2.3.1.51
   1-octadecanoyl-sn-glycerol 3-phosphate + Octadecanoyl-ACP (n-C18:0ACP) -> acyl carrier protein + 1,2-dioctadecanoyl-sn-glycerol 3-phosphate  (cytosol)
   Genes: WUY_RS12010

56. Phosphatidate phosphatase (n-C18:0) (PAPA180), EC 3.1.3.4
   H2O + 1,2-dioctadecanoyl-sn-glycerol 3-phosphate -> 1,2-Diacyl-sn-glycerol (dioctadecanoyl, n-C18:0) + phosphate  (cytosol)

57. diacylglycerol kinase (n-C18:0) (DAGK180), EC 2.7.1.107
   1,2-Diacyl-sn-glycerol (dioctadecanoyl, n-C18:0) + ATP -> ADP + H+ + 1,2-dioctadecanoyl-sn-glycerol 3-phosphate  (cytosol)
   Genes: WUY_RS11220

58. Lysophospholipase L1 (2-acylglycerophosphotidate, n-C18:0) (LPLIPAL1A180), EC 3.1.1.5
   1-octadecanoyl-sn-glycerol 3-phosphate + H2O -> Glycerol 3-phosphate + H+ + octadecanoate (n-C18:0)  (cytosol)
   Genes: WUY_RS09920 or WUY_RS12185

59. glycerol-3-phosphate acyltransferase (C18:1) (G3PAT181), EC 2.3.1.15
   Glycerol 3-phosphate + cis-octadec-11-enoyl-[acyl-carrier protein] (n-C18:1) -> 1-octadec-11-enoyl-sn-glycerol 3-phosphate + acyl carrier protein  (cytosol)
   Genes: WUY_RS10180 and WUY_RS09555

60. 1-octadec-7-enoyl-sn-glycerol 3-phosphate O-acyltransferase (n-C18:1) (AGPAT181), EC 2.3.1.51
   1-octadec-11-enoyl-sn-glycerol 3-phosphate + cis-octadec-11-enoyl-[acyl-carrier protein] (n-C18:1) -> acyl carrier protein + 1,2-dioctadec-11-enoyl-sn-glycerol 3-phosphate  (cytosol)
   Genes: WUY_RS12010

61. CDP-diacylglycerol synthetase (n-C18:1) (DASYN181), EC 2.7.7.41
   CTP + H+ + 1,2-dioctadec-11-enoyl-sn-glycerol 3-phosphate -> CDP-1,2-dioctadec-11-enoylglycerol + Diphosphate  (cytosol)
   Genes: WUY_RS09720

62. Phosphatidylglycerol synthase (n-C18:1) (PGSA181), EC 2.7.8.5
   CDP-1,2-dioctadec-11-enoylglycerol + Glycerol 3-phosphate -> CMP + H+ + Phosphatidylglycerophosphate (dioctadec-11-enoyl, n-C18:1)  (cytosol)
   Genes: WUY_RS09830

63. Lysophospholipase L1 (2-acylglycerophosphotidate, n-C18:1) (LPLIPAL1A181), EC 3.1.1.5
   1-octadec-11-enoyl-sn-glycerol 3-phosphate + H2O -> Glycerol 3-phosphate + H+ + octadecenoate (n-C18:1)  (cytosol)
   Genes: WUY_RS12185 or WUY_RS09920

64. anteisopentadecanoyl-glycerol-3-phosphate O-acyltransferase (G3PATAI15), EC 2.3.1.15
   fa4coa,Anteiso-C15:0 CoA Anteisopentadecanoyl-CoA + Glycerol 3-phosphate + H+ -> 1-anteisopentadecanoyl-sn-glycerol 3-phosphate (12-methyl-tetradecanoyl, anteiso-C15) + CoA  (cytosol)
   Genes: WUY_RS09555 and WUY_RS10180

65. anteisopentadecanoyl-1-acylglycerol-3-phosphate O-acyltransferase (ACOAAGPATAI15), EC 2.3.1.51
   1-anteisopentadecanoyl-sn-glycerol 3-phosphate (12-methyl-tetradecanoyl, anteiso-C15) + fa4coa,Anteiso-C15:0 CoA Anteisopentadecanoyl-CoA -> CoA + H+ + 1,2-dianteisopentadecanoyl-sn-glycerol 3-phosphate (12-methyl-tetradecanoyl, anteiso-C15)  (cytosol)
   Genes: WUY_RS12010

66. anteisopentadecanoyl-phosphatidate cytidylyltransferase (DASYNAI15), EC 2.7.7.41
   CTP + H+ + 1,2-dianteisopentadecanoyl-sn-glycerol 3-phosphate (12-methyl-tetradecanoyl, anteiso-C15) -> CDP-1,2-dianteisopentadecanoylglycerol (12-methyl-tetradecanoyl, anteiso-C15) + Diphosphate  (cytosol)
   Genes: WUY_RS09720

67. anteisopentadecanoyl-CDPdiacylglycerolsn-glycerol-3-phosphate 3-phosphatidyltransferase (PGSAAI15), EC 2.7.8.5
   CDP-1,2-dianteisopentadecanoylglycerol (12-methyl-tetradecanoyl, anteiso-C15) + Glycerol 3-phosphate -> CMP + H+ + Phosphatidylglycerophosphate (12-methyl-tetradecanoyl, anteiso-C15)  (cytosol)
   Genes: WUY_RS09830

68. anteisoheptadecanoyl-glycerol-3-phosphate O-acyltransferase (G3PATAI17), EC 2.3.1.15
   fa12coa,Anteiso-C17:0 CoA Anteisoheptadecanoyl-CoA + Glycerol 3-phosphate -> 1-anteisoheptadecanoyl-sn-glycerol 3-phosphate (14-methyl-hexadecanoyl, anteiso-C17) + CoA  (cytosol)
   Genes: WUY_RS10180 and WUY_RS09555

69. anteisoheptadecanoyl-1-acylglycerol-3-phosphate O-acyltransferase (ACOAAGPATAI17), EC 2.3.1.51
   1-anteisoheptadecanoyl-sn-glycerol 3-phosphate (14-methyl-hexadecanoyl, anteiso-C17) + fa12coa,Anteiso-C17:0 CoA Anteisoheptadecanoyl-CoA -> CoA + 1,2-dianteisoheptadecanoyl-sn-glycerol 3-phosphate (14-methyl-hexadecanoyl, anteiso-C17)  (cytosol)
   Genes: WUY_RS12010

70. anteisoheptadecanoyl-phosphatidate cytidylyltransferase (DASYNAI17), EC 2.7.7.41
   CTP + H+ + 1,2-dianteisoheptadecanoyl-sn-glycerol 3-phosphate (14-methyl-hexadecanoyl, anteiso-C17) -> CDP-1,2-dianteisoheptadecanoylglycerol (14-methyl-hexadecanoyl, anteiso-C17) + Diphosphate  (cytosol)
   Genes: WUY_RS09720

71. anteisoheptadecanoyl-CDPdiacylglycerolsn-glycerol-3-phosphate 3-phosphatidyltransferase (PGSAAI17), EC 2.7.8.5
   CDP-1,2-dianteisoheptadecanoylglycerol (14-methyl-hexadecanoyl, anteiso-C17) + Glycerol 3-phosphate -> CMP + H+ + Phosphatidylglycerophosphate (14-methyl-hexadecanoyl, anteiso-C17)  (cytosol)
   Genes: WUY_RS09830

72. anteisoheptadecanoyl-Phosphatidylglycerophosphate phosphohydrolase (PGPPAI17), EC 3.1.3.27
   H2O + Phosphatidylglycerophosphate (14-methyl-hexadecanoyl, anteiso-C17) -> Phosphatidylglycerol (14-methyl-hexadecanoyl, anteiso-C17) + phosphate  (cytosol)

73. anteisoheptadecanoyl-CDPdiacylglycerol-serine O-phosphatidyltransferase (PSSAAI17), EC 2.7.8.8
   CDP-1,2-dianteisoheptadecanoylglycerol (14-methyl-hexadecanoyl, anteiso-C17) + L-serine -> CMP + H+ + Phosphatidylserine (14-methyl-hexadecanoyl, anteiso-C17)  (cytosol)

74. anteisoheptadecanoyl-phosphatidylserine decarboxylase (PSDAI17), EC 4.1.1.65
   H+ + Phosphatidylserine (14-methyl-hexadecanoyl, anteiso-C17) -> CO2 + Phosphatidylethanolamine (14-methyl-hexadecanoyl, anteiso-C17)  (cytosol)

75. anteisoheptadecanoyl-phosphatidic acid phosphatase (PAAI17P), EC 3.1.3.4
   H2O + 1,2-dianteisoheptadecanoyl-sn-glycerol 3-phosphate (14-methyl-hexadecanoyl, anteiso-C17) -> 1,2-Dianteisoheptadecanoyl-sn-glycerol + phosphate  (cytosol)

76. anteisoheptadecanoyl-UDP-glucosyltransferase (monoglucosyl) (AIHDUDPMG)
   1,2-Dianteisoheptadecanoyl-sn-glycerol + UDPglucose <-> H+ + Monoglucosyl-1,2 dianteisoheptadecanoylglycerol + UDP  (cytosol)
   Genes: WUY_RS08505

77. anteisoheptadecanoyl-UDP-glucosyltransferase (diglucosyl) (AIHDUPDG)
   Monoglucosyl-1,2 dianteisoheptadecanoylglycerol + UDPglucose <-> Diglucosyl-1,2 dianteisoheptadecanoylglycerol + H+ + UDP  (cytosol)
   Genes: WUY_RS08505

78. anteisoheptadecanoyl-Diacylglycerol kinase (IAHDGK), EC 2.7.1.107
   1,2-Dianteisoheptadecanoyl-sn-glycerol + ATP -> ADP + H+ + 1,2-dianteisoheptadecanoyl-sn-glycerol 3-phosphate (14-methyl-hexadecanoyl, anteiso-C17)  (cytosol)
   Genes: WUY_RS11220

79. isotetradecanoyl-glycerol-3-phosphate O-acyltransferase (G3PATI14), EC 2.3.1.15
   Glycerol 3-phosphate + H+ + fa1coa,Iso-C14:0 CoA Isotetradecanoyl-CoA -> 1-isotetradecanoyl-sn-glycerol 3-phosphate (12-methyl-tridecanoyl, iso-C14) + CoA  (cytosol)
   Genes: WUY_RS10180 and WUY_RS09555

80. isotetradecanoyl-1-acylglycerol-3-phosphate O-acyltransferase (ACOAAGPATI14), EC 2.3.1.51
   1-isotetradecanoyl-sn-glycerol 3-phosphate (12-methyl-tridecanoyl, iso-C14) + fa1coa,Iso-C14:0 CoA Isotetradecanoyl-CoA -> CoA + H+ + 1,2-diisotetradecanoyl-sn-glycerol 3-phosphate (12-methyl-tridecanoyl, iso-C14)  (cytosol)
   Genes: WUY_RS12010

81. isotetradecanoyl-phosphatidate cytidylyltransferase (DASYNI14), EC 2.7.7.41
   CTP + H+ + 1,2-diisotetradecanoyl-sn-glycerol 3-phosphate (12-methyl-tridecanoyl, iso-C14) -> CDP-1,2-diisotetradecanoylglycerol (12-methyl-tridecanoyl, iso-C14) + Diphosphate  (cytosol)
   Genes: WUY_RS09720